GCF_001421965 (apachecolab/GEM-Generation-Pipeline): Transport, ABC system
Organism: an organism or community that the file does not name
20 reactions and 6 genes.
The model file names no subsystems; reactions are grouped by the subsystem or pathway that their identifiers have in BiGG, VMH, KEGG or MetaCyc, so a group may be only a fragment of its pathway.

1. L Alaninylglutamate  LalaLglu  transport via ABC system  periplasm (ALAGLUabcpp)
   L-alanine-L-glutamate [periplasm] + ATP [cytosol] + H2O [cytosol] → L-alanine-L-glutamate [cytosol] + ADP [cytosol] + H+ [cytosol] + Phosphate [cytosol]
   Genes: WP_055996461.1 and WP_055996464.1

2. L Alaninylhistidine  Ala His  transport via ABC system  periplasm (ALAHISabcpp)
   L alaninylhistidine [periplasm] + ATP [cytosol] + H2O [cytosol] → ADP [cytosol] + L alaninylhistidine [cytosol] + H+ [cytosol] + Phosphate [cytosol]
   Genes: WP_055996461.1 and WP_055996464.1

3. L Alaninylleucine  Ala Leu  transport via ABC system  periplasm (ALALEUabcpp)
   L alaninylleucine [periplasm] + ATP [cytosol] + H2O [cytosol] → ADP [cytosol] + L alaninylleucine [cytosol] + H+ [cytosol] + Phosphate [cytosol]
   Genes: WP_055996461.1 and WP_055996464.1

4. L Alaninylthreonine  Ala thr  transport via ABC system  periplasm (ALATHRabcpp)
   L alaninylthreonine [periplasm] + ATP [cytosol] + H2O [cytosol] → ADP [cytosol] + L alaninylthreonine [cytosol] + H+ [cytosol] + Phosphate [cytosol]
   Genes: WP_055996461.1 and WP_055996464.1

5. L Alaninyltryptophan  Ala Trp  transport via ABC system  periplasm (ALATRPabcpp)
   L alaninyltryptophan [periplasm] + ATP [cytosol] + H2O [cytosol] → ADP [cytosol] + L alaninyltryptophan [cytosol] + H+ [cytosol] + Phosphate [cytosol]
   Genes: WP_055996461.1 and WP_055996464.1

6. D leucine transport via ABC system  periplasm (DLEUabcpp)
   ATP [cytosol] + H2O [cytosol] + D Leucine [periplasm] → ADP [cytosol] + H+ [cytosol] + D Leucine [cytosol] + Phosphate [cytosol]

7. D valine transport via ABC system  periplasm (DVALabcpp)
   ATP [cytosol] + H2O [cytosol] + D Valine [periplasm] → ADP [cytosol] + H+ [cytosol] + Phosphate [cytosol] + D Valine [cytosol]

8. L Glycinylglutamine  Gly Gln  transport via ABC system  periplasm (GLYGLNabcpp)
   ATP [cytosol] + L glycinylglutamine [periplasm] + H2O [cytosol] → ADP [cytosol] + L glycinylglutamine [cytosol] + H+ [cytosol] + Phosphate [cytosol]
   Genes: WP_055996461.1 and WP_055996464.1

9. L Glycinylglutamate  Gly Glu  transport via ABC system  periplasm (GLYGLUabcpp)
   ATP [cytosol] + L glycinylglutamate [periplasm] + H2O [cytosol] → ADP [cytosol] + L glycinylglutamate [cytosol] + H+ [cytosol] + Phosphate [cytosol]
   Genes: WP_055996461.1 and WP_055996464.1

10. L Glycinilglycine  Gly Gly  transport via ABC system  periplasm (GLYGLYabcpp)
   ATP [cytosol] + Glycylglycine [periplasm] + H2O [cytosol] → ADP [cytosol] + Glycylglycine [cytosol] + H+ [cytosol] + Phosphate [cytosol]
   Genes: WP_055996461.1 and WP_055996464.1

11. L Glycinylmethionine  Gly Met  transport via ABC system  periplasm (GLYMETabcpp)
   ATP [cytosol] + L Glycinylmethionine [periplasm] + H2O [cytosol] → ADP [cytosol] + L Glycinylmethionine [cytosol] + H+ [cytosol] + Phosphate [cytosol]
   Genes: WP_055996461.1 and WP_055996464.1

12. L Glycinilphenylalanin  Gly Phe  transport via ABC system  periplasm (GLYPHEabcpp)
   ATP [cytosol] + Glycylphenylalanine [periplasm] + H2O [cytosol] → ADP [cytosol] + Glycylphenylalanine [cytosol] + H+ [cytosol] + Phosphate [cytosol]
   Genes: WP_055996461.1 and WP_055996464.1

13. L Glycinylserine  Gly Ser  transport via ABC system  periplasm (GLYSERabcpp)
   ATP [cytosol] + L glycinylserine [periplasm] + H2O [cytosol] → ADP [cytosol] + L glycinylserine [cytosol] + H+ [cytosol] + Phosphate [cytosol]
   Genes: WP_055996461.1 and WP_055996464.1

14. L Histidinylglycine  His Gly  transport via ABC system  periplasm (HISGLYabcpp)
   ATP [cytosol] + H2O [cytosol] + L histidinylglycine [periplasm] → ADP [cytosol] + H+ [cytosol] + L histidinylglycine [cytosol] + Phosphate [cytosol]
   Genes: WP_055996461.1 and WP_055996464.1

15. L Histidinylhistidine  His His  transport via ABC system  periplasm (HISHISabcpp)
   ATP [cytosol] + H2O [cytosol] + L histidinylhistidine [periplasm] → ADP [cytosol] + H+ [cytosol] + L histidinylhistidine [cytosol] + Phosphate [cytosol]
   Genes: WP_055996461.1 and WP_055996464.1

16. L leucylleucine  leuleu  transport via ABC system  periplasm (LEULEUabcpp)
   ATP [cytosol] + H2O [cytosol] + Leucylleucine [periplasm] → ADP [cytosol] + H+ [cytosol] + Leucylleucine [cytosol] + Phosphate [cytosol]
   Genes: WP_055996461.1 and WP_055996464.1

17. Phenylacetaldehyde transport via ABC system  periplasm (PACALtabcpp)
   ATP [cytosol] + H2O [cytosol] + Phenylacetaldehyde [periplasm] → ADP [cytosol] + H+ [cytosol] + Phenylacetaldehyde [cytosol] + Phosphate [cytosol]
   Genes: WP_056625253.1

18. Phenyl ethylamine transport via ABC system  periplasm (PEAtabcpp)
   ATP [cytosol] + H2O [cytosol] + Phenethylamine [periplasm] → ADP [cytosol] + H+ [cytosol] + Phenethylamine [cytosol] + Phosphate [cytosol]
   Genes: WP_056625253.1

19. Phosphate transport via ABC system  uptake  periplasm (PPIuabcpp)
   ATP [cytosol] + H2O [cytosol] + Diphosphate [periplasm] → ADP [cytosol] + H+ [cytosol] + Phosphate [cytosol] + Diphosphate [cytosol]
   Genes: WP_056002936.1

20. Siroheme transport via ABC system  periplasm to cytosol (SHEME2abcpp)
   ATP [cytosol] + H2O [cytosol] + Siroheme [periplasm] → ADP [cytosol] + H+ [cytosol] + Phosphate [cytosol] + Siroheme [cytosol]
   Genes: WP_056000515.1 and WP_056000518.1